Alternate Carbon Metabolism in Escherichia coli (genome 562.55235)
Subsystem of BiGGr 562_55235, a genome-scale metabolic model of Escherichia coli (genome 562.55235). It holds 208 reactions and 192 genes.
The model file names no subsystems; reactions are grouped by the subsystem or pathway that their identifiers have in BiGG, VMH, KEGG or MetaCyc, so a group may be only a fragment of its pathway.

- alpha-D-ribose 1-phosphate(2-) ⇌ D-ribofuranose 5-phosphate(2-) in the cytosol. phosphopentomutase (EC 5.4.2, 5.4.2.2, 5.4.2.7), encoded by LEGNKFKD_03753.
- H2O + D-ribofuranose 5-phosphate(2-) → phosphate + D-ribofuranose in the cytosol. ribose 5-phosphate phosphatase, encoded by LEGNKFKD_02848 or LEGNKFKD_01028 or LEGNKFKD_03070 or LEGNKFKD_01395 or LEGNKFKD_00006.
- ATP(4-) + D-ribofuranose → ADP(3-) + hydron + D-ribofuranose 5-phosphate(2-) in the cytosol. ribokinase (EC 2.7.1.15), encoded by LEGNKFKD_04368.
- ADP(3-) + propanoyl phosphate(2-) ⇌ ATP(4-) + propionate in the cytosol. Propionate kinase (EC 2.7.2.15), encoded by LEGNKFKD_00635.
- ATP(4-) + D-xylulose → ADP(3-) + hydron + D-xylulose 5-phosphate(2-) in the cytosol. xylulokinase (EC 2.7.1.17), encoded by LEGNKFKD_03675 or LEGNKFKD_00170 or LEGNKFKD_01602.
- ATP(4-) + alpha-D-galactose ⇌ ADP(3-) + alpha-D-galactose 1-phosphate(2-) + hydron in the cytosol. galactokinase (EC 2.7.1.6), encoded by LEGNKFKD_02983.
- alpha-D-galactose 1-phosphate(2-) + UDP-alpha-D-glucose(2-) ⇌ D-glucopyranose 1-phosphate(2-) + UDP-alpha-D-galactose(2-) in the cytosol. UDPglucose--hexose-1-phosphate uridylyltransferase (EC 2.7.7.12), encoded by LEGNKFKD_02982.
- D-glucopyranose 1-phosphate(2-) ⇌ D-glucopyranose 6-phosphate(2-) in the cytosol. phosphoglucomutase (EC 5.4.2.2, 5.4.2.5, 5.4.2.8), encoded by LEGNKFKD_01028 or LEGNKFKD_03057 or LEGNKFKD_02365.
- D-glucopyranose 6-phosphate(2-) + UDP-alpha-D-glucose(2-) → hydron + alpha,alpha-trehalose 6-phosphate(2-) + UDP(3-) in the cytosol. alpha,alpha-trehalose-phosphate synthase (UDP-forming) (EC 2.4.1.15), encoded by LEGNKFKD_01811.
- trans-cinnamate + hydron + NADH(2-) + dioxygen → (E)-3-[(5S,6R)-5,6-dihydroxycyclohexa-1,3-dienyl]acrylate + NAD(1-) in the cytosol. Cinnamate dioxygenase (EC 1.14.12.19), encoded by LEGNKFKD_01146 and LEGNKFKD_01150 and LEGNKFKD_01148 and LEGNKFKD_01149.
- (E)-3-[(5S,6R)-5,6-dihydroxycyclohexa-1,3-dienyl]acrylate + NAD(1-) → trans-caffeate + hydron + NADH(2-) in the cytosol. 2,3-dihydroxycinnamate dehydrogenase (EC 1.3.1.87), encoded by LEGNKFKD_01147.
- trans-caffeate + dioxygen → hydron + 2-hydroxy-6-oxonona-2,4,7-trienedioate in the cytosol. 2,3-dihydroxycinnamate 1,2-dioxygenase (EC 1.13.11.16), encoded by LEGNKFKD_03358.
- hydron + (S)-lactaldehyde + NADH(2-) ⇌ (S)-propane-1,2-diol + NAD(1-) in the cytosol. lacaldehyde reductase (S-propane-1,2-diol forming) (EC 1.1.1.77), encoded by LEGNKFKD_00912.
- butanal + H2O + NAD(1-) → butyrate + 2 hydron + NADH(2-) in the cytosol. aldehyde dehydrogenase (butanal, NAD), no gene assigned.
- acetyl-CoA(4-) + butyrate → acetate + butyryl-CoA(4-) in the cytosol. Acetyl-CoA:butyrate-CoA transferase (EC 2.8.3.8), encoded by LEGNKFKD_01464 and LEGNKFKD_01465.
- D-glyceraldehyde + hydron + NADH(2-) ⇌ glycerol + NAD(1-) in the cytosol. alcohol dehydrogenase (glycerol) (EC 1.1.1.21, 1.1.1.72), encoded by LEGNKFKD_02214 or LEGNKFKD_02448.
- ATP(4-) + glycerol → ADP(3-) + sn-glycerol 3-phosphate(2-) + hydron in the cytosol. glycerol kinase (EC 2.7.1.30), encoded by LEGNKFKD_04191.
- sn-glycerol 3-phosphate(2-) + H2O → glycerol + phosphate in the cytosol. glycerol-3-phosphatase (EC 3.1.3.2, 3.1.3.21), encoded by LEGNKFKD_02848 or LEGNKFKD_03070.
- glycerol + NAD(1-) → dihydroxyacetone + hydron + NADH(2-) in the cytosol. Glycerol dehydrogenase (EC 1.1.1.6), encoded by LEGNKFKD_04172.
- dihydroxyacetone + phosphonatoenolpyruvate → glycerone phosphate(2-) + pyruvate in the cytosol. Dihydroxyacetone phosphotransferase (EC 2.7.1.121), encoded by LEGNKFKD_02490 and LEGNKFKD_02492 and LEGNKFKD_01278 and LEGNKFKD_01279 and LEGNKFKD_02491.
- L-rhamnulose 1-phosphate(2-) ⇌ glycerone phosphate(2-) + (S)-lactaldehyde in the cytosol. Rhamnulose-1-phosphate aldolase (EC 4.1.2.19), encoded by LEGNKFKD_04214.
- D-tagatofuranose 1,6-bisphosphate(4-) ⇌ glycerone phosphate(2-) + glyceraldehyde 3-phosphate(2-) in the cytosol. Tagatose-bisphosphate aldolase (EC 4.1.2.40), encoded by LEGNKFKD_00619 and LEGNKFKD_00612.
- sn-glycerol 3-phosphate(2-) + NADP(3-) ⇌ glycerone phosphate(2-) + hydron + NADPH(4-) in the cytosol. glycerol-3-phosphate dehydrogenase (NADP) (EC 1.1.1.94), encoded by LEGNKFKD_00094.
- L-fuculose 1-phosphate(2-) ⇌ glycerone phosphate(2-) + (S)-lactaldehyde in the cytosol. L-fuculose 1-phosphate aldolase (EC 4.1.2.17), encoded by LEGNKFKD_00978 or LEGNKFKD_00911.
- glycerone phosphate(2-) + H2O → dihydroxyacetone + phosphate in the cytosol. alkaline phosphatase (EC 3.1.3, 3.1.3.1, 3.1.3.2), encoded by LEGNKFKD_01028.
- H2O + (S)-lactaldehyde + NAD(1-) → 2 hydron + (S)-lactate + NADH(2-) in the cytosol. lactaldehyde dehydrogenase (EC 1.2.1.22), encoded by LEGNKFKD_02277.
- NAD(1-) + D-glucitol 6-phosphate(2-) ⇌ beta-D-fructofuranose 6-phosphate(2-) + hydron + NADH(2-) in the cytosol. sorbitol-6-phosphate dehydrogenase (EC 1.1.1.140), encoded by LEGNKFKD_01012.
- alpha-D-mannose 6-phosphate(2-) ⇌ beta-D-fructofuranose 6-phosphate(2-) in the cytosol. mannose-6-phosphate isomerase (EC 5.3.1.8), encoded by LEGNKFKD_02101.
- D-mannitol 1-phosphate(2-) + NAD(1-) ⇌ beta-D-fructofuranose 6-phosphate(2-) + hydron + NADH(2-) in the cytosol. mannitol-1-phosphate 5-dehydrogenase (EC 1.1.1.17), encoded by LEGNKFKD_00103.
- beta-D-fructofuranose 6-phosphate(2-) + H2O → beta-D-fructofuranose + phosphate in the cytosol. D-fructose 6-phosphate phosphatase, encoded by LEGNKFKD_02848 or LEGNKFKD_00006 or LEGNKFKD_01028 or LEGNKFKD_01395 or LEGNKFKD_04291.
- D-glucopyranose ⇌ beta-D-fructofuranose in the cytosol. xylose isomerase (EC 5.3.1.5), encoded by LEGNKFKD_00169.
- ATP(4-) + beta-D-fructofuranose → ADP(3-) + beta-D-fructofuranose 6-phosphate(2-) + hydron in the cytosol. hexokinase (D-fructose:ATP) (EC 2.7.1.1, 2.7.1.4), encoded by LEGNKFKD_03316.
- D-psicose 6-phosphate(2-) ⇌ beta-D-fructofuranose 6-phosphate(2-) in the cytosol. Allulose 6-phosphate epimerase (EC 5.1.3, 5.1.3.-), encoded by LEGNKFKD_04027.
- D-mannonate + NAD(1-) ⇌ D-fructofuranuronate + hydron + NADH(2-) in the cytosol. Mannonate oxidoreductase (EC 1.1.1.57), encoded by LEGNKFKD_02139 and LEGNKFKD_01601.
- D-glucopyranuronate ⇌ D-fructofuranuronate in the cytosol. glucuronate isomerase (D-glucuronate) (EC 5.3.1.12), encoded by LEGNKFKD_00658.
- D-altronate + NAD(1-) ⇌ hydron + NADH(2-) + D-tagaturonate in the cytosol. tagaturonate reductase (EC 1.1.1.58), encoded by LEGNKFKD_02167.
- 2-dehydro-L-idonate + hydron + NADH(2-) → L-idonate + NAD(1-) in the cytosol. 2-dehydro-L-gulonate reductase (NADH), encoded by LEGNKFKD_00183.
- 5-dehydro-D-gluconate + hydron + NADH(2-) ⇌ L-idonate + NAD(1-) in the cytosol. L-idonate 5-dehydrogenase (EC 1.1.1.264, 1.1.1.366), encoded by LEGNKFKD_03840.
- 3-(cis-5,6-dihydroxycyclohexa-1,3-dienyl)propanoate + NAD(1-) → 3-(2,3-dihydroxyphenyl)propanoate + hydron + NADH(2-) in the cytosol. 2,3-dihydroxyphenylpropionate dehydrogenase (EC 1.3.1.87), encoded by LEGNKFKD_01147.
- 3-(2,3-dihydroxyphenyl)propanoate + dioxygen → hydron + 2-hydroxy-6-oxonona-2,4-dienedioate in the cytosol. 2,3-dihydroxypheylpropionate 1,2-dioxygenase (EC 1.13.11.16), encoded by LEGNKFKD_03358.
- 2,5-didehydro-D-gluconate + hydron + NADPH(4-) → 5-dehydro-D-gluconate + NADP(3-) in the cytosol. 2,5-diketo-D-gluconate reductase (NADPH) (EC 1.1.1, 1.1.1.215), encoded by LEGNKFKD_00183.
- 5-dehydro-D-gluconate + hydron + NADPH(4-) → L-idonate + NADP(3-) in the cytosol. L-indonate 5-dehydrogenase (NADP) (EC 1.1.1.264), encoded by LEGNKFKD_03840.
- acetaldehyde + H2O + NADP(3-) → acetate + 2 hydron + NADPH(4-) in the cytosol. aldehyde dehydrogenase (acetaldehyde, NADP) (EC 1.2.1.-, 1.2.1.4, 1.2.1.5), encoded by LEGNKFKD_00143 or LEGNKFKD_00736 or LEGNKFKD_00742 or LEGNKFKD_03219 or LEGNKFKD_03838.
- 2-dehydro-L-idonate + hydron + NADPH(4-) → L-idonate + NADP(3-) in the cytosol. 2-dehydro-L-gulonate reductase (NADPH), encoded by LEGNKFKD_00183.
- gamma-glutamyl-gamma-aminobutyraldehyde + H2O + NADP(3-) ⇌ 4-(L-gamma-glutamylamino)butanoate + 2 hydron + NADPH(4-) in the cytosol. gamma-glutamyl-gamma aminobutyric acid dehydrogenase (EC 1.2.1.-), encoded by LEGNKFKD_02384.
- 4-(L-gamma-glutamylamino)butanoate + H2O → gamma-aminobutyric acid + L-glutamate(1-) in the cytosol. gamma-glutamyl-gamma-aminobutyric acid hydrolase (EC 3.5.1.94), encoded by LEGNKFKD_02386.
- ATP(4-) + L-glutamate(1-) + 1,4-butanediammonium → ADP(3-) + gamma-L-glutamylputrescinium(1+) + hydron + phosphate in the cytosol. gamma glutamyl putrescine synthase (EC 6.3.1.11), encoded by LEGNKFKD_02387.
- gamma-L-glutamylputrescinium(1+) + H2O + dioxygen → gamma-glutamyl-gamma-aminobutyraldehyde + hydrogen peroxide + ammonium in the cytosol. gamma glutamyl putrescine oxidase, encoded by LEGNKFKD_02383.
- hydron + 3-hydroxypyruvate + NADPH(4-) → D-glycerate + NADP(3-) in the cytosol. Hydroxypyruvate reductase (NADPH) (EC 1.1.1, 1.1.1.79, 1.1.1.81), encoded by LEGNKFKD_02632 or LEGNKFKD_00183.
- H2O + NADP(3-) + propanal → 2 hydron + NADPH(4-) + propionate in the cytosol. aldehyde dehydrogenase (propanal, NADP), encoded by LEGNKFKD_00143 or LEGNKFKD_03838 or LEGNKFKD_00736.
- 3-dehydro-L-gulonate 6-phosphate + hydron → CO2 + L-xylulose 5-phosphate(2-) in the cytosol. 3-keto-L-gulonate 6-phosphate decarboxylase (EC 4.1.1.85), encoded by LEGNKFKD_03909 or LEGNKFKD_00153.
- L-xylulose 5-phosphate(2-) → L-ribulose 5-phosphate(2-) in the cytosol. L-xylulose 5-phosphate 3-epimerase (EC 5.-.-.-, 5.1.3.22), encoded by LEGNKFKD_03908 or LEGNKFKD_00152.
- L-ribulose 5-phosphate(2-) ⇌ D-xylulose 5-phosphate(2-) in the cytosol. L-ribulose-phosphate 4-epimerase (EC 5.1.3.4), encoded by LEGNKFKD_03677 or LEGNKFKD_03907 or LEGNKFKD_00151.
- 2,3-diketogulonate + hydron + NADH(2-) → 3-dehydro-L-gulonate + NAD(1-) in the cytosol. 2,3 dioxo-L-gulonate reductase (EC 1.1.1.130), encoded by LEGNKFKD_00159.
- 3-dehydro-L-gulonate + ATP(4-) → 3-dehydro-L-gulonate 6-phosphate + ADP(3-) + hydron in the cytosol. 3-keto-L-gulonate kinase (EC 2.7.1.53), encoded by LEGNKFKD_00154.
- 2,5-didehydro-D-gluconate + hydron + NADPH(4-) → 2-dehydro-L-idonate + NADP(3-) in the cytosol. 2,5-diketo-D-gluconate reductase, encoded by LEGNKFKD_00735 or LEGNKFKD_03532.
- 2-dehydro-L-idonate + hydron + NADH(2-) → D-gluconate + NAD(1-) in the cytosol. 2-Dehydro-L-gulonate reductase to gluconate (NADH), encoded by LEGNKFKD_00183.
- D-gluconate + NAD(1-) ⇌ 5-dehydro-D-gluconate + hydron + NADH(2-) in the cytosol. 5-keto-D-gluconate 5-reductase, encoded by LEGNKFKD_00868 or LEGNKFKD_03841.
- 5-dehydro-D-gluconate + hydron + NADPH(4-) → D-gluconate + NADP(3-) in the cytosol. 5-dehydro-D-gluconate reductase (EC 1.1.1, 1.1.1.69), encoded by LEGNKFKD_03841.
- 3-hydroxypropanal + hydron + NADPH(4-) ⇌ propane-1,3-diol + NADP(3-) in the cytosol. 1,3-propanediol dehydrogenase, encoded by LEGNKFKD_00736.
- NADP(3-) + propionyl-CoA(4-) ⇌ hydron + NADPH(4-) + acryloyl-CoA(4-) in the cytosol. acrylyl-CoA reductase (EC 1.3.1.-, 1.3.1.84), encoded by LEGNKFKD_00493.
- 3-(3-hydroxyphenyl)propanoate + hydron + NADH(2-) + dioxygen → 3-(2,3-dihydroxyphenyl)propanoate + H2O + NAD(1-) in the cytosol. 3-(3-hydroxy-phenyl)propionate hydroxylase (EC 1.14.13.127), encoded by LEGNKFKD_03359.
- NAD(1-) + (-)-ureidoglycolate → hydron + NADH(2-) + oxalurate in the cytosol. ureidoglycolate dehydrogenase (EC 1.1.1.154, 1.1.1.350), encoded by LEGNKFKD_03202.
- hydron + 3-hydroxypyruvate + NADH(2-) → D-glycerate + NAD(1-) in the cytosol. Hydroxypyruvate reductase (NADH) (EC 1.1.1.26, 1.1.1.29, 1.1.1.81), encoded by LEGNKFKD_02632 or LEGNKFKD_00183.
- (R)-malate(2-) + NAD(1-) → CO2 + NADH(2-) + pyruvate in the cytosol. malate decarboxylating oxidoreductase (decarboxylating) (EC 1.1.1.83), encoded by LEGNKFKD_01909.
- hydron + NADH(2-) + dioxygen + 3-phenylpropionate → 3-(cis-5,6-dihydroxycyclohexa-1,3-dienyl)propanoate + NAD(1-) in the cytosol. Phenylpropanoate Dioxygenase (EC 1.14.12.19), encoded by LEGNKFKD_01146 and LEGNKFKD_01150 and LEGNKFKD_01148 and LEGNKFKD_01149.
- L-galactonate + NAD(1-) → hydron + NADH(2-) + D-tagaturonate in the cytosol. L-galactonate oxidoreductase (EC 1.1.1.), encoded by LEGNKFKD_03780.
- trans-3-coumarate + hydron + NADH(2-) + dioxygen → trans-caffeate + H2O + NAD(1-) in the cytosol. 3-hydroxycinnamate hydroxylase (EC 1.14.13.127), encoded by LEGNKFKD_03359.
- Cholate c + NAD(1-) → 3alpha,12alpha-dihydroxy-7-oxo-5beta-cholanate + hydron + NADH(2-) in the cytosol. 7-?-hydroxysteroid dehydrogenase, encoded by LEGNKFKD_02092.
- hydron + (R)-lactaldehyde + NADPH(4-) → (R)-propane-1,2-diol + NADP(3-) in the cytosol. Propane-1,2-diol:NADP+ 1-oxidoreductase (EC 1.1.1), encoded by LEGNKFKD_03381.
- 2-oxepin-2(3H)-ylideneacetyl-CoA(4-) + 2 H2O + NADP(3-) → 3-oxo-5,6-dehydrosuberyl-CoA(5-) + 2 hydron + NADPH(4-) in the cytosol. oxepin-CoA hydrolase/ 3-oxo-5,6-dehydrosuberyl-CoA semialdehyde dehydrogenase (NADP+), encoded by GAP.
- 3-oxo-5,6-dehydrosuberyl-CoA(5-) + coenzyme A(4-) → 2,3-didehydroadipoyl-CoA(5-) + acetyl-CoA(4-) in the cytosol. 3-oxo-5,6-dehydrosuberyl-CoA thiolase (EC 2.3.1.223), encoded by GAP.
- 2,3-didehydroadipoyl-CoA(5-) + H2O ⇌ (3S)-hydroxyadipyl-CoA(5-) in the cytosol. 2,3-dehydroadipyl-CoA hydratase (EC 4.2.1.17), encoded by GAP.
- (3S)-hydroxyadipyl-CoA(5-) + NAD(1-) ⇌ hydron + NADH(2-) + 3-oxoadipyl-CoA(5-) in the cytosol. 3-hydroxyadipyl-CoA dehydrogenase (NAD+) (EC 1.1.1.157, 1.1.1.35), encoded by GAP.
- hydron + (S)-methylmalonyl-CoA(5-) → CO2 + propionyl-CoA(4-) in the cytosol. Methylmalonyl-CoA decarboxylase (EC 4.1.1.41, 4.1.1.9), encoded by LEGNKFKD_00816.
- propionyl-CoA(4-) + succinate(2-) → propionate + succinyl-CoA(5-) in the cytosol. Propanoyl-CoA: succinate CoA-transferase (EC 2.8.3.1), encoded by LEGNKFKD_00815.
- ATP(4-) + coenzyme A(4-) + propionate → ADP(3-) + phosphate + propionyl-CoA(4-) in the cytosol. acetate-CoA ligase (ADP-forming) (EC 6.2.1.13), encoded by LEGNKFKD_04045 or LEGNKFKD_03371.
- phosphate + propionyl-CoA(4-) → coenzyme A(4-) + propanoyl phosphate(2-) in the cytosol. Phosphate acetyltransferase (EC 2.3.1.222, 2.3.1.8), encoded by LEGNKFKD_01391.
- acetyl-CoA(4-) + maltose ⇌ 1-O-acetylmaltose + coenzyme A(4-) in the cytosol. maltose O-acetyltransferase (EC 2.3.1.79), encoded by LEGNKFKD_03253.
- acetyl-CoA(4-) + D-glucopyranose ⇌ 6-O-acetyl-beta-D-glucose + coenzyme A(4-) in the cytosol. D-glucose O-acetyltransferase (EC 2.3.1.79), encoded by LEGNKFKD_03253.
- 2-oxobutanoate + coenzyme A(4-) → formate + propionyl-CoA(4-) in the cytosol. 2-Oxobutanoate formate lyase (EC 2.3.1, 2.3.1.54), encoded by (LEGNKFKD_02766 and LEGNKFKD_02765 and LEGNKFKD_01107) or (LEGNKFKD_02766 and LEGNKFKD_02765) or (LEGNKFKD_02766 and LEGNKFKD_00636).
- formyl-CoA(4-) + oxalate(2-) ⇌ formate + oxalyl-CoA(5-) in the cytosol. Formyl-CoA Transferase (EC 2.8.3.16), encoded by LEGNKFKD_01323.
- hydron + oxalyl-CoA(5-) → CO2 + formyl-CoA(4-) in the cytosol. Oxalyl-CoA decarboxylase (EC 4.1.1.8), encoded by LEGNKFKD_01324.
- H2O + oxaloacetate(2-) + propionyl-CoA(4-) → 2-methylcitrate(3-) + coenzyme A(4-) + hydron in the cytosol. 2-methylcitrate synthase (EC 2.3.3.5), encoded by LEGNKFKD_03373.
- 2-methylcitrate(3-) → (Z)-but-2-ene-1,2,3-tricarboxylate + H2O in the cytosol. 2-methylcitrate dehydratase (EC 4.2.1.79), encoded by LEGNKFKD_03372.
- (Z)-but-2-ene-1,2,3-tricarboxylate + H2O ⇌ (2S,3R)-3-hydroxybutane-1,2,3-tricarboxylate in the cytosol. 2-methylisocitrate dehydratase (EC 4.2.1.99), encoded by LEGNKFKD_03622.
- (2S,3R)-3-hydroxybutane-1,2,3-tricarboxylate ⇌ pyruvate + succinate(2-) in the cytosol. methylisocitrate lyase (EC 4.1.3.30), encoded by LEGNKFKD_03375.
- 6-phosphonato-2-dehydro-3-deoxy-D-galactate(3-) ⇌ glyceraldehyde 3-phosphate(2-) + pyruvate in the cytosol. 2-dehydro-3-deoxy-6-phosphogalactonate aldolase (EC 4.1.2.21, 4.1.2.55), encoded by LEGNKFKD_00010.
- glyceraldehyde 3-phosphate(2-) + H2O → D-glyceraldehyde + phosphate in the cytosol. Glyceraldehyde-3-phosphate phosphatase, encoded by LEGNKFKD_01984.
- 2-dehydro-3-deoxy-L-rhamnonate ⇌ (S)-lactaldehyde + pyruvate in the cytosol. 2-keto-3-deoxy-L-rhamnonate aldolase, encoded by LEGNKFKD_01441.
- hydron + (S)-lactaldehyde + NADPH(4-) → (S)-propane-1,2-diol + NADP(3-) in the cytosol. lacaldehyde reductase (S-propane-1,2-diol forming), encoded by LEGNKFKD_03381.
- 2-dehydro-3-deoxy-D-arabinonate ⇌ (Z)-1,2-ethenediol + pyruvate in the cytosol. 2-dehydro-3-deoxy-D-arabinonate Aldolase, encoded by GAP.
- ATP(4-) + coenzyme A(4-) + phenylacetate → adenosine 5'-monophosphate(2-) + phenylacetyl-CoA(4-) + diphosphate(3-) in the cytosol. phenylacetate-CoA ligase (EC 6.2.1.30), encoded by GAP.
- H2O + phenylacetyl-CoA(4-) → coenzyme A(4-) + hydron + phenylacetate in the cytosol. phenylacetyl-CoA thioesterase, encoded by GAP.
- 2,5-didehydro-D-gluconate + hydron + NADH(2-) → 5-dehydro-D-gluconate + NAD(1-) in the cytosol. 2,5-diketo-D-gluconate reductase (NADH), encoded by LEGNKFKD_00183.
- 3-hydroxypropanal + H2O + NAD(1-) → 3-hydroxypropionate + 2 hydron + NADH(2-) in the cytosol. 3-Hydroxypropanal Dehydrogenase, encoded by LEGNKFKD_02384.
- 2-dehydro-L-idonate + hydron + NADPH(4-) → D-gluconate + NADP(3-) in the cytosol. 2-Dehydro-L-gulonate reductase to gluconate (NADPH), encoded by LEGNKFKD_00183.
- curcumin + hydron + NADPH(4-) → dihydrocurcumin + NADP(3-) in the cytosol. NADPH-dependent curcumin reductase, encoded by LEGNKFKD_02243.
- dihydrocurcumin + hydron + NADPH(4-) → NADP(3-) + tetrahydrocurcumin in the cytosol. NADPH-dependent dihydrocurcumin reductase, encoded by LEGNKFKD_02243.
- hydron + NADH(2-) + 3-sulfolactaldehyde(1-) → 3-sulfopropanediol(1-) + NAD(1-) in the cytosol. 3-sulfolactaldehyde reductase, encoded by LEGNKFKD_04237.
- galactitol 1-phosphate(2-) + NAD(1-) ⇌ hydron + NADH(2-) + D-tagatopyranose 1-phosphate(2-) in the cytosol. Galactitol-1-phosphate dehydrogenase (EC 1.1.1.251, 1.1.1.), encoded by GAP.
- myo-inositol + dioxygen ⇌ D-glucopyranuronate + H2O + hydron in the cytosol. myo-Inositol:oxygen oxidoreductase (EC 1.13.99.1), encoded by LEGNKFKD_00253.
- H2O + NAD(1-) + phenylacetaldehyde ⇌ 2 hydron + NADH(2-) + phenylacetate in the cytosol. aldehyde dehydrogenase (phenylacetaldehyde, NAD) (EC 1.2.1.39, 1.2.1.5), encoded by GAP.
- hydron + NADPH(4-) + dioxygen + phenylacetyl-CoA(4-) → H2O + NADP(3-) + 2-(1,2-epoxy-1,2-dihydrophenyl)acetyl-CoA(4-) in the cytosol. ring 1,2-phenylacetyl-CoA epoxidase (NADPH), encoded by GAP.
- 2-(1,2-epoxy-1,2-dihydrophenyl)acetyl-CoA(4-) ⇌ 2-oxepin-2(3H)-ylideneacetyl-CoA(4-) in the cytosol. ring 1,2-epoxyphenylacetyl-CoA isomerase (oxepin-CoA forming), encoded by GAP.
- succinyl-CoA(5-) → (S)-methylmalonyl-CoA(5-) in the cytosol. Methylmalonyl-CoA mutase, encoded by LEGNKFKD_00818.
- acetoacetate + acetyl-CoA(4-) → acetoacetyl-CoA(4-) + acetate in the cytosol. acetyl-CoA:acetoacetyl-CoA transferase (EC 2.8.3.8, 2.8.3.9), encoded by LEGNKFKD_01464 and LEGNKFKD_01465.
- acetyl-CoA(4-) + hexanoate → acetate + hexanoyl-CoA(4-) in the cytosol. Acetyl-CoA:hexanoate-CoA transferase (EC 2.8.3.8), encoded by LEGNKFKD_01464 and LEGNKFKD_01465.
- aldehydo-D-galacturonate ⇌ D-tagaturonate in the cytosol. glucuronate isomerase (D-galacturonate) (EC 5.3.1.12), encoded by LEGNKFKD_00658.
- H2O + 2-hydroxy-6-oxonona-2,4-dienedioate → hydron + 2-oxopent-4-enoate + succinate(2-) in the cytosol. 2-hydroxy-6-ketonona-2,4-dienedioic acid hydrolase (EC 3.7.1.14), encoded by LEGNKFKD_03357.
- H2O + 2-oxopent-4-enoate → (S)-4-hydroxy-2-oxopentanoate in the cytosol. 2-oxopent-4-enoate hydratase (EC 4.2.1.80), encoded by LEGNKFKD_03356.
- (S)-4-hydroxy-2-oxopentanoate → acetaldehyde + pyruvate in the cytosol. 4-hydroxy-2-oxopentanoate aldolase (EC 4.1.2, 4.1.2.n4, 4.1.3.39), encoded by LEGNKFKD_03354.
- H2O + 2-hydroxy-6-oxonona-2,4,7-trienedioate → fumarate(2-) + hydron + 2-oxopent-4-enoate in the cytosol. 2-hydroxy-6-ketononotrienedioate hydrolase (EC 3.7.1.14), encoded by LEGNKFKD_03357.
- H2O + alpha,alpha-trehalose 6-phosphate(2-) → D-glucopyranose 6-phosphate(2-) + D-glucopyranose in the cytosol. trehalose-6-phosphate hydrolase (EC 3.2.1.122, 3.2.1.93), encoded by LEGNKFKD_03867.
- fructoselysine 6-phosphate(1-) + H2O ⇌ D-glucopyranose 6-phosphate(2-) + L-lysinium(1+) in the cytosol. Fructoselysine phosphate deglycase, encoded by GAP.
- H2O + alpha,alpha-trehalose 6-phosphate(2-) → phosphate + alpha,alpha-trehalose in the cytosol. trehalose-phosphatase (EC 3.1.3.12), encoded by LEGNKFKD_01810.
- H2O + alpha,alpha-trehalose → 2 D-glucopyranose in the cytosol. alpha,alpha-trehalase (EC 3.2.1.28), encoded by LEGNKFKD_00221.
- UDP-alpha-D-glucose(2-) ⇌ UDP-alpha-D-galactose(2-) in the cytosol. UDPglucose 4-epimerase (EC 5.1.3.2), encoded by LEGNKFKD_02981.
- ATP(4-) + D-mannopyranose → ADP(3-) + hydron + alpha-D-mannose 6-phosphate(2-) in the cytosol. hexokinase (D-mannose:ATP) (EC 2.7.1.1, 2.7.1.7), no gene assigned.
- alpha-D-mannose 1-phosphate(2-) ⇌ alpha-D-mannose 6-phosphate(2-) in the cytosol. phosphomannomutase (EC 5.4.2.8), encoded by LEGNKFKD_01642.
- H2O + alpha-D-mannose 6-phosphate(2-) → D-mannopyranose + phosphate in the cytosol. mannose 6-phosphate phosphatase, encoded by LEGNKFKD_02848 or LEGNKFKD_01984 or LEGNKFKD_00006 or LEGNKFKD_04291.
- ATP(4-) + L-ribulose → ADP(3-) + hydron + L-ribulose 5-phosphate(2-) in the cytosol. L-ribulokinase (L-ribulose) (EC 2.7.1.16), encoded by LEGNKFKD_03675.
- 2-dehydro-3-deoxy-D-gluconate + ATP(4-) → 2-dehydro-3-deoxy-6-phosphonato-D-gluconate(3-) + ADP(3-) + hydron in the cytosol. 2-dehydro-3-deoxygluconokinase (EC 2.7.1.178, 2.7.1.45), encoded by LEGNKFKD_00214.
- ATP(4-) + beta-D-fructofuranose 1-phosphate(2-) → ADP(3-) + beta-D-fructofuranose 1,6-bisphosphate(4-) + hydron in the cytosol. fructose-1-phosphate kinase (EC 2.7.1.56), encoded by LEGNKFKD_01518.
- ATP(4-) + L-fuculose → ADP(3-) + L-fuculose 1-phosphate(2-) + hydron in the cytosol. L-fuculokinase (EC 2.7.1.51), encoded by LEGNKFKD_00908.
- N-acetyl-D-mannosamine + ATP(4-) → N-acetyl-D-mannopyranosamine 6-phosphate(2-) + ADP(3-) + hydron in the cytosol. N-acetyl-D-mannosamine kinase (EC 2.7.1.60), encoded by LEGNKFKD_00523.
- N-acetyl-D-mannopyranosamine 6-phosphate(2-) ⇌ N-acetyl-D-glucosamine 6-phosphate(2-) in the cytosol. N-acetylmannosamine 6-phosphate epimerase (EC 5.1.3.9), encoded by LEGNKFKD_00522.
- N-acetyl-D-glucosamine 6-phosphate(2-) + H2O → acetate + alpha-D-glucosamine 6-phosphate(1-) in the cytosol. N-acetylglucosamine-6-phosphate deacetylase (EC 3.5.1.25), encoded by LEGNKFKD_03068.
- alpha-D-glucosamine 6-phosphate(1-) + H2O → beta-D-fructofuranose 6-phosphate(2-) + ammonium in the cytosol. glucosamine-6-phosphate deaminase (EC 3.5.99.6), encoded by LEGNKFKD_03067.
- 2-dehydro-3-deoxy-D-galactonate + ATP(4-) → 6-phosphonato-2-dehydro-3-deoxy-D-galactate(3-) + ADP(3-) + hydron in the cytosol. 2-dehydro-3-deoxygalactonokinase (EC 2.7.1.178, 2.7.1.58), encoded by LEGNKFKD_00009.
- ATP(4-) + alpha-D-ribose 1-phosphate(2-) → ADP(3-) + hydron + alpha-D-ribose 1,5-bisphosphate(4-) in the cytosol. ribose 1-phosphokinase, no gene assigned.
- ATP(4-) + alpha-D-ribose 1,5-bisphosphate(4-) → ADP(3-) + 5-O-phosphonato-alpha-D-ribofuranosyl diphosphate(5-) in the cytosol. ribose-1,5-bisphosphokinase (EC 2.7.4.23), encoded by LEGNKFKD_04018.
- aldehydo-D-allose + ATP(4-) → ADP(3-) + D-allose 6-phosphate(2-) + hydron in the cytosol. Allose kinase (EC 2.7.1.55), encoded by LEGNKFKD_04028.
- D-allose 6-phosphate(2-) ⇌ D-psicose 6-phosphate(2-) in the cytosol. Allose 6-phosphate isomerase (EC 5.3.1.6), encoded by LEGNKFKD_04022.
- ATP(4-) + L-rhamnulose → ADP(3-) + hydron + L-rhamnulose 1-phosphate(2-) in the cytosol. rhamnulokinase (EC 2.7.1.5), encoded by LEGNKFKD_04212.
- ATP(4-) + L-xylulose → ADP(3-) + hydron + L-xylulose 5-phosphate(2-) in the cytosol. L-xylulokinase (EC 2.7.1.53), encoded by LEGNKFKD_03675 or LEGNKFKD_00154.
- ATP(4-) + 6-deoxy-6-sulfo-D-fructofuranose(1-) → ADP(3-) + hydron + 6-deoxy-6-sulfo-D-fructofuranose 1-phosphate(3-) in the cytosol. 6-deoxy-6-sulfofructose kinase, encoded by LEGNKFKD_04236.
- 6-deoxy-6-sulfo-D-fructofuranose 1-phosphate(3-) → glycerone phosphate(2-) + 3-sulfolactaldehyde(1-) in the cytosol. 6-deoxy-6-sulfofructose-1-phosphate aldolase, encoded by LEGNKFKD_04238.
- ATP(4-) + methylphosphonate(1-) → adenine + alpha-D-ribose 1-methylphosphonate 5-triphosphate(5-) in the cytosol. ?-D-ribose 1-methylphosphonate 5-triphosphate synthase, encoded by LEGNKFKD_04016 and LEGNKFKD_04012 and LEGNKFKD_04013 and LEGNKFKD_04011.
- H2O + alpha-D-ribose 1-methylphosphonate 5-triphosphate(5-) → hydron + diphosphate(3-) + alpha-D-ribose 1-methylphosphonate 5-phosphate(3-) in the cytosol. RPnTP hydrolase, encoded by LEGNKFKD_04017.
- alpha-D-ribose 1-methylphosphonate 5-phosphate(3-) → methane + 5-phosphonato-alpha-D-ribose cyclic-1,2-phosphate(3-) in the cytosol. carbon-phosphorous lyase, encoded by LEGNKFKD_04014.
- H2O + 5-phosphonato-alpha-D-ribose cyclic-1,2-phosphate(3-) → hydron + alpha-D-ribose 1,5-bisphosphate(4-) in the cytosol. 5-phospho-?-D-ribosyl 1,2-cyclic phosphate phosphodiesterase, encoded by LEGNKFKD_04020.
- ATP(4-) + fructosyllysine(1+) → ADP(3-) + fructoselysine 6-phosphate(1-) + hydron in the cytosol. Fructoselysine Kinase, encoded by GAP.
- D-ribulose 5-phosphate(2-) ⇌ aldehydo-D-arabinose 5-phosphate(2-) in the cytosol. arabinose-5-phosphate isomerase (EC 5.3.1.13), encoded by LEGNKFKD_00552 or LEGNKFKD_01009.
- L-rhamnopyranose ⇌ L-rhamnulose in the cytosol. L-rhamnose isomerase (EC 5.3.1.14), encoded by LEGNKFKD_04213.
- L-tartrate(2-) → H2O + oxaloacetate(2-) in the cytosol. L(+)-tartrate dehydratase (EC 4.2.1.32), encoded by LEGNKFKD_00688 and LEGNKFKD_00689.
- D-mannonate → 2-dehydro-3-deoxy-D-gluconate + H2O in the cytosol. D-mannonate hydrolyase (EC 4.2.1.8), encoded by LEGNKFKD_03808.
- D-altronate → 2-dehydro-3-deoxy-D-gluconate + H2O in the cytosol. altronate hydrolase (EC 4.2.1.7), encoded by LEGNKFKD_03925.
- H2O + lactose → alpha-D-galactose + D-glucopyranose in the cytosol. b-galactosidase (EC 3.2.1.108, 3.2.1.23), encoded by LEGNKFKD_03362.
- D-xylopyranose ⇌ D-xylulose in the cytosol. xylose isomerase (EC 5.3.1.5), encoded by LEGNKFKD_00169.
- 2-phosphonatoglycolate(3-) + H2O → glycolate + phosphate in the cytosol. Phosphoglycolate phosphatase (EC 3.1.3.18), encoded by LEGNKFKD_00362.
- glycolate + ubiquinone-8 → glyoxylate + ubiquinol-8 in the cytosol. Glycolate oxidase, encoded by LEGNKFKD_00761 and LEGNKFKD_00762 and LEGNKFKD_00763.
- glycolate + menaquinone-8 → glyoxylate + menaquinol-8 in the cytosol. Glycolate oxidase, encoded by LEGNKFKD_00761 and LEGNKFKD_00762 and LEGNKFKD_00763.
- 2-demethylmenaquinone-8 + glycolate → 2-demethylmenaquinol-8 + glyoxylate in the cytosol. Glycolate oxidase, encoded by LEGNKFKD_00761 and LEGNKFKD_00762 and LEGNKFKD_00763.
- adenosine + H2O → adenine + D-ribofuranose in the cytosol. adenosine hydrolase (EC 3.2.2.1, 3.2.2.7, 3.2.2.8), encoded by LEGNKFKD_03706.
- aldehydo-L-arabinose ⇌ L-ribulose in the cytosol. L-arabinose isomerase (EC 5.3.1.4, 5.3.1.5), encoded by LEGNKFKD_03676.
- alpha-L-fucose ⇌ L-fuculose in the cytosol. L-fucose isomerase (EC 5.3.1.3), encoded by LEGNKFKD_00909.
- H2O + 2-O-(6-phospho-alpha-D-mannosyl)-D-glycerate → D-glycerate + alpha-D-mannose 6-phosphate(2-) in the cytosol. 2-O-alpha-mannosyl-6-phosphate-D-glycerate hydrolase (EC 3.2.1.170), encoded by LEGNKFKD_03009.
- N-acetyl-beta-muramate 6-phosphate + H2O → N-acetyl-D-glucosamine 6-phosphate(2-) + (R)-lactate in the cytosol. N-acetylmuramate 6-phosphate hydrolase (EC 4.2.1.126), encoded by LEGNKFKD_01267.
- cytidine + H2O → cytosine + D-ribofuranose in the cytosol. Cytidine hydrolase (EC 3.2.2.3, 3.2.2.8), encoded by LEGNKFKD_01528 or LEGNKFKD_03090 or LEGNKFKD_03706.
- 2-oxoglutarate(2-) + dioxygen + taurine → ammonioacetaldehyde + CO2 + hydron + sulfite + succinate(2-) in the cytosol. Taurine dioxygenase (EC 1.14.11.17), encoded by LEGNKFKD_03342.
- 2-deoxy-alpha-D-ribose 1-phosphate(2-) ⇌ 2-deoxy-D-ribofuranose 5-phosphate(2-) in the cytosol. phosphopentomutase 2 (deoxyribose) (EC 5.4.2.7), encoded by LEGNKFKD_03753.
- 2-deoxy-D-ribofuranose 5-phosphate(2-) → acetaldehyde + glyceraldehyde 3-phosphate(2-) in the cytosol. deoxyribose-phosphate aldolase (EC 4.1.2.4), encoded by LEGNKFKD_03755.
- N-acetyl-beta-neuraminate → N-acetyl-D-mannosamine + pyruvate in the cytosol. N-Acetylneuraminate lyase (EC 4.1.3.3), encoded by LEGNKFKD_00520.
- D-glucarate(2-) → 5-dehydro-4-deoxy-D-glucarate(2-) + H2O in the cytosol. glucarate dehydratase (EC 4.2.1.40), encoded by LEGNKFKD_00923 or LEGNKFKD_00924.
- 5-dehydro-4-deoxy-D-glucarate(2-) → 2-hydroxy-3-oxopropanoate + pyruvate in the cytosol. 5-dehydro-4-deoxyglucarate aldolase (EC 4.1.2.20), encoded by LEGNKFKD_00626.
- 3-hydroxypyruvate ⇌ 2-hydroxy-3-oxopropanoate in the cytosol. hydroxypyruvate isomerase (EC 5.3.1.22), encoded by LEGNKFKD_03210.
- arbutin 6-phosphate(2-) + H2O → D-glucopyranose 6-phosphate(2-) + hydroquinone in the cytosol. Arbutin 6-phosphate glucohydrolase (EC 3.2.1.86), encoded by LEGNKFKD_00833 or LEGNKFKD_04403 or LEGNKFKD_01001.
- 6 H2O + myo-inositol hexakisphosphate(12-) → myo-inositol + 6 phosphate in the periplasm. Phytase (periplasm), encoded by LEGNKFKD_02687.
- H2O + alpha,alpha-trehalose → 2 D-glucopyranose in the periplasm. alpha,alpha-trehalase (periplasm) (EC 3.2.1.28), encoded by LEGNKFKD_02493.
- L-lyxopyranose → L-xylulose in the cytosol. Lyxose isomerase (EC 5.3.1.-), encoded by LEGNKFKD_04213.
- beta-D-galactose → alpha-D-galactose in the periplasm. aldose-1-epimerase (EC 5.1.3.3), encoded by LEGNKFKD_02984.
- H2O + UDP-alpha-D-galactose(2-) → alpha-D-galactose 1-phosphate(2-) + 2 hydron + uridine 5'-monophosphate(2-) in the periplasm. UDPgalactose pyrophosphohydrolase (EC 3.6.1.45), encoded by LEGNKFKD_03232.
- alpha-D-galactose 1-phosphate(2-) + H2O → alpha-D-galactose + phosphate in the periplasm. D-galactose 1-phosphatase (EC 3.1.3.94), encoded by LEGNKFKD_02665.
- H2O + UDP-N-acetyl-alpha-D-glucosamine(2-) → N-acetyl-alpha-D-glucosamine 1-phosphate(2-) + 2 hydron + uridine 5'-monophosphate(2-) in the periplasm. UDP-N-acetyl-D-glucosamine pyrophosphohydrolase (periplasm) (EC 3.6.1.45), encoded by LEGNKFKD_03232.
- N-acetyl-alpha-D-glucosamine 1-phosphate(2-) + H2O → N-acetyl-D-glucosamine + phosphate in the periplasm. N-acetyl-D-glucosamine 1-phosphatase (periplasm) (EC 3.1.3.10), no gene assigned.
- H2O + UDP-N-acetyl-alpha-D-galactosamine(2-) → N-acetyl-alpha-D-galactosamine 1-phosphate(2-) + 2 hydron + uridine 5'-monophosphate(2-) in the periplasm. UDP-N-acetyl-D-galactosamine pyrophosphohydrolase (periplasm) (EC 3.6.1.45), encoded by LEGNKFKD_03232.
- N-acetyl-alpha-D-galactosamine 1-phosphate(2-) + H2O → N-acetyl-alpha-D-galactosamine + phosphate in the periplasm. N-acetyl-D-galactosamine 1-phosphatase (periplasm) (EC 3.1.3.10), no gene assigned.
- H2O + UDP-alpha-D-glucuronate(3-) → 1-phosphonato-alpha-D-glucuronate(3-) + 2 hydron + uridine 5'-monophosphate(2-) in the periplasm. UDP-D-glucuronate pyrophosphohydrolase (periplasm), encoded by LEGNKFKD_03232.
- 1-phosphonato-alpha-D-glucuronate(3-) + H2O → D-glucopyranuronate + phosphate in the periplasm. Glucuronate 1-phosphate phosphatase (periplasm), no gene assigned.
- H2O + lactose → alpha-D-galactose + D-glucopyranose in the periplasm. b-galactosidase (EC 3.2.1.108, 3.2.1.23), encoded by LEGNKFKD_01557.
- D-arabinopyranose ⇌ D-ribulose in the cytosol. L-fucose isomerase (EC 5.3.1.3), encoded by LEGNKFKD_00909.
- H2O + D-ribofuranose 5-phosphate(2-) → phosphate + D-ribofuranose in the periplasm. ribose 5-phosphate phosphatase, encoded by LEGNKFKD_04059 or LEGNKFKD_03327.
- H2O + uridine → D-ribofuranose + uracil in the cytosol. Uridine hydrolase (EC 3.2.2.3), encoded by LEGNKFKD_01528 or LEGNKFKD_03090 or LEGNKFKD_03706.
- galactarate(2-) → 5-dehydro-4-deoxy-D-glucarate(2-) + H2O in the cytosol. galactarate dehydratase (EC 4.2.1.42), encoded by LEGNKFKD_00624.
- glycerol 2-phosphate(2-) + H2O → glycerol + phosphate in the periplasm. glycerol 2-phosphate phosphatase (periplasmic) (EC 3.1.3.19), encoded by LEGNKFKD_04059 or LEGNKFKD_03327.
- H2O + UDP-alpha-D-glucose(2-) → D-glucopyranose 1-phosphate(2-) + 2 hydron + uridine 5'-monophosphate(2-) in the periplasm. UDPglucose pyrophosphohydrolase (EC 3.6.1.45, 3.6.1.8, 3.6.1.9), encoded by LEGNKFKD_03232.
- D-galactonate → 2-dehydro-3-deoxy-D-galactonate + H2O in the cytosol. galactonate dehydratase (EC 4.2.1.140, 4.2.1.6), encoded by LEGNKFKD_00011.
- 2-deoxy-D-glucopyranose 6-phosphate(2-) + H2O → 2-deoxy-D-glucopyranose + phosphate in the cytosol. 2-deoxyglucose-6-phosphatase (EC 3.1.3.68), encoded by LEGNKFKD_04291 or LEGNKFKD_01984 or LEGNKFKD_01395 or LEGNKFKD_03265.
- 6-phosphonato-beta-D-glucosyl-(1->4)-D-glucose(2-) + H2O → D-glucopyranose 6-phosphate(2-) + D-glucopyranose in the cytosol. 6-phospho-beta-glucosidase, encoded by LEGNKFKD_01974 or LEGNKFKD_01001 or LEGNKFKD_04403.
- D-tartrate(2-) → H2O + oxaloacetate(2-) in the cytosol. D(-)-tartrate dehydratase (EC 4.2.1.81), encoded by LEGNKFKD_03990.
- c-di-GMP(2-) + H2O → pGpG(3-) + hydron in the cytosol. cyclic bis(3->5')diguanylate phosphodiesterase, encoded by LEGNKFKD_01186 or LEGNKFKD_02202 or LEGNKFKD_00215 or LEGNKFKD_02399 or LEGNKFKD_03391.
- 6-phosphonatooxy-D-gluconate + H2O → D-gluconate + phosphate in the cytosol. Phosphogluconate phosphatase, encoded by LEGNKFKD_04409 or LEGNKFKD_01028.
- glycerol 2-phosphate(2-) + H2O → glycerol + phosphate in the cytosol. glycerol-2-phosphate phosphatase (EC 3.1.3.19), encoded by LEGNKFKD_01155.
- 2,2'-dithiodiethanol + 2 glutathionate(1-) → glutathione disulfide(2-) + 2 mercaptoethanol in the cytosol. 2-hydroxyethyldisulfide reductase, encoded by LEGNKFKD_00755 or LEGNKFKD_01386.
- diacetylchitobiose-6'-phosphate(2-) + H2O → acetate + N'-monoacetylchitobiose-6'-phosphate(1-) in the cytosol. chito-oligosaccharide mono-deacetylase, encoded by LEGNKFKD_01975.
- H2O + N'-monoacetylchitobiose-6'-phosphate(1-) → N-acetyl-D-glucosamine 6-phosphate(2-) + 2-ammonio-2-deoxy-D-glucopyranose in the cytosol. monoacetylchitobiose-6-phosphate hydrolase, encoded by LEGNKFKD_01974.
- D-erythrose 4-phosphate(2-) + H2O → D-erythrose + phosphate in the cytosol. erythrose-4-phosphate phosphatase, encoded by LEGNKFKD_02848 or LEGNKFKD_01395 or LEGNKFKD_01028 or LEGNKFKD_04291 or LEGNKFKD_01984.
- H2O + D-ribulose 5-phosphate(2-) → phosphate + D-ribulose in the cytosol. Ribulose-5-Phosphate Phosphatase, encoded by LEGNKFKD_01395.
- 3-phosphonatooxypyruvate(3-) + H2O → 3-hydroxypyruvate + phosphate in the cytosol. 3-phosphohydroxypyruvate phosphatase, encoded by LEGNKFKD_01896.
- L-rhamnonate ⇌ H2O + 2-dehydro-3-deoxy-L-rhamnonate in the cytosol. L-rhamnonate dehydratase, encoded by LEGNKFKD_01439.
- beta-D-fructofuranose 1-phosphate(2-) + H2O → beta-D-fructofuranose + phosphate in the cytosol. D-fructose 1-phosphate phosphatase, encoded by LEGNKFKD_01028 or LEGNKFKD_01395 or LEGNKFKD_02848 or LEGNKFKD_00006.
- psicosyllysine(1+) ⇌ fructosyllysine(1+) in the cytosol. fructoselysine 3-epimerase, encoded by GAP.
- D-xylonate ⇌ 2-dehydro-3-deoxy-D-arabinonate + H2O in the cytosol. D-xylonate dehydratase, encoded by GAP.
- D-5-phenylhydantoin + H2O → N-carbamoyl-D-phenylglycine in the cytosol. phenylhydantoinase, encoded by GAP.
- 3,4-dihydroxyphenylacetyl-CoA(4-) + H2O → (3,4-dihydroxyphenyl)acetate + coenzyme A(4-) + hydron in the cytosol. hydroxyphenylacetyl-CoA thioesterase, encoded by GAP.
- H2O + 3-(alpha-D-6-sulfoquinovosyl)-sn-glycerol(1-) → glycerol + 6-sulfo-alpha-D-quinovose(1-) in the cytosol. sulfoquinovosidase, encoded by GAP.
- 6-sulfo-alpha-D-quinovose(1-) → 6-deoxy-6-sulfo-D-fructofuranose(1-) in the cytosol. sulfoquinovose isomerase, encoded by LEGNKFKD_04239.